One subsystem of Path2Models BMID000000141344, a genome-scale metabolic model of Thermobaculum terrenum (strain ATCC BAA-798 / YNP1): 14 reactions and 14 genes.
The model assigns no subsystems; reactions are grouped by the KEGG pathway of their KEGG reaction, so a group may be only a fragment of its pathway. Arrows are two-way because the pipeline did not curate directions.

- CO(2) + D-ribulose 5-phosphate(2-) + NADPH <-> 6-phosphonatooxy-D-gluconate + NADP(+) in the intracellular. 6-phospho-D-gluconate:NADP+ 2-oxidoreductase (decarboxylating) (EC 1.1.1.-, 1.1.1.44), encoded by Tter_0833 or MetaCyc_GHMJ_855_MONOMER. KEGG R01528.
- H(+) + 6-O-phosphono-D-glucono-1,5-lactone + NADPH <-> NADP(+) + beta-D-glucose 6-phosphate(2-) in the intracellular. D-glucose-6-phosphate:NADP+ 1-oxidoreductase (EC 1.1.1.49), encoded by Tter_0413 or MetaCyc_GHMJ_420_MONOMER. KEGG R00835, R02736.
- CO(2) + 2-oxoglutarate + NADPH <-> NADP(+) + isocitrate(3-) in the intracellular. Isocitrate:NADP+ oxidoreductase (decarboxylating) (EC 1.1.1.42), encoded by Tter_0788. KEGG R00267.
- H2O + R-S-Glutathione <-> H(+) + R-S-Cysteinylglycine + L-glutamate in the intracellular. (5-Glutamyl)-peptide:amino-acid 5-glutamyltransferase (EC 2.3.2.2), encoded by Tter_0464. KEGG R03916.
- H2O + R-S-Cysteinylglycine <-> S-alkyl-L-cysteine + glycine in the intracellular. R04951 (EC 3.4.11.1, 3.4.11.2, 3.4.11.23, 3.4.13.-), encoded by Tter_1364. KEGG R04951.
- H2O + L-cysteinylglycine <-> glycine + L-cysteine zwitterion in the intracellular. L-cysteinylglycine dipeptidase (EC 3.4.11.1, 3.4.11.2, 3.4.11.23, 3.4.13.-, 3.4.13.18, 3.4.13.3), encoded by Tter_1364 or MetaCyc_GHMJ_1405_MONOMER. KEGG R00899.
- H(+) + L-gamma-glutamyl-L-cysteinate(1-) + ADP + phosphate <-> ATP + L-cysteine zwitterion + L-glutamate in the intracellular. L-glutamate:L-cysteine gamma-ligase (ADP-forming) (EC 6.3.2.2), no gene assigned. KEGG R00894.
- H2O + glutathione <-> L-cysteinylglycine + L-glutamate in the intracellular. glutathione gamma-glutamylaminopeptidase (EC 2.3.2.2, 3.4.11.4, 3.4.19.13), encoded by Tter_0464. KEGG R00494.
- H(+) + an L-amino acid + glutathione <-> 5-L-glutamyl amino acid + L-cysteinylglycine in the intracellular. glutathione:L-amino-acid 5-glutamyltransferase (EC 2.3.2.2), encoded by Tter_0464 or MetaCyc_GHMJ_472_MONOMER. KEGG R01262.
- H(+) + an L-amino acid + 5-oxo-L-prolinate <-> 5-L-glutamyl amino acid in the intracellular. (5-L-Glutamyl)-L-amino-acid 5-glutamyltransferase (cyclizing) (EC 2.3.2.4), no gene assigned. KEGG R03749.
- 2 H2O + ATP + 5-oxo-L-prolinate <-> H(+) + ADP + L-glutamate + phosphate in the intracellular. 5-oxo-L-proline amidohydrolase (ATP-hydrolysing) (EC 3.5.2.9), encoded by MetaCyc_GHMJ_2079_MONOMER. KEGG R00251.
- H(+) + glutathione + ADP + phosphate <-> glycine + ATP + L-gamma-glutamyl-L-cysteinate(1-) in the intracellular. gamma-L-glutamyl-L-cysteine:glycine ligase (ADP-forming) (EC 6.3.2.3), encoded by MetaCyc_GHMJ_314_MONOMER. KEGG R00497.
- H(+) + 5'-S-methyl-5'-thioadenosine + spermine(4+) <-> spermidine(3+) + S-adenosylmethioninaminium in the intracellular. S-adenosylmethioninamine:spermidine 3-aminopropyltransferase (EC 2.5.1.16, 2.5.1.22), encoded by MetaCyc_GHMJ_272_MONOMER or MetaCyc_GHMJ_450_MONOMER or MetaCyc_GHMJ_961_MONOMER. KEGG R02869.
- H(+) + spermidine(3+) + 5'-S-methyl-5'-thioadenosine <-> putrescine + S-adenosylmethioninaminium in the intracellular. S-adenosylmethioninamine:putrescine 3-aminopropyltransferase (EC 2.5.1.16), encoded by MetaCyc_GHMJ_272_MONOMER. KEGG R01920.

Subsystem: Glutathione metabolism